One subsystem of Path2Models BMID000000142246, a genome-scale metabolic model of Bibersteinia trehalosi USDA-ARS-USMARC-192: 3 reactions and 2 genes.
The model assigns no subsystems; reactions are grouped by the KEGG pathway of their KEGG reaction, so a group may be only a fragment of its pathway. Arrows are two-way because the pipeline did not curate directions.

- 3-methyl-2-oxobutanoate + L-glutamate ⇌ L-valine zwitterion + 2-oxoglutarate in the intracellular. L-Valine:2-oxoglutarate aminotransferase (EC 2.6.1.42, 2.6.1.6), encoded by WQG_15410 or WQG_6270.
- 2-oxoglutarate + L-isoleucine zwitterion ⇌ (S)-3-methyl-2-oxovalerate + L-glutamate in the intracellular. L-Isoleucine:2-oxoglutarate aminotransferase (EC 2.6.1.42, 2.6.1.67), encoded by WQG_15410.
- 4-methyl-2-oxopentanoate + L-glutamate ⇌ L-leucine zwitterion + 2-oxoglutarate in the intracellular. L-Leucine:2-oxoglutarate aminotransferase (EC 2.6.1.42, 2.6.1.6, 2.6.1.67), encoded by WQG_15410.

Genes: WQG_15410, WQG_6270

Subsystem: Glucosinolate biosynthesis